A KEGG organism pathway
Organism: Flavisolibacter tropicus (Prokaryotes > Bacteria > Bacteroidota > Flavisolibacter) (part 3 of 7)
Projected from a reference pathway through KEGG orthologs, so not all of it need apply to this organism.

## Reaction sequence 31
(4) dTDP-4-dehydro-beta-L-rhamnose <=> dTDP-L-rhamnose. dTDP-L-rhamnose + NADP+ <=> dTDP-4-dehydro-beta-L-rhamnose + NADPH + H+ (R02777, EC 1.1.1.133). Catalysed by dTDP-4-dehydrorhamnose reductase: SY85_03290, SY85_06815.

## Reaction sequence 32
(1) Octanoyl-[acp] <=> [Lipoyl-carrier protein E2]-N6-octanoyl-L-lysine. Octanoyl-[acp] + Lipoyl-carrier protein E2 <=> [Lipoyl-carrier protein E2]-N6-octanoyl-L-lysine + Acyl-carrier protein (R12427, EC 2.3.1.181). Catalysed by lipoyl(octanoyl) transferase: SY85_06505.
(2) [Lipoyl-carrier protein E2]-N6-octanoyl-L-lysine <=> Enzyme N6-(dihydrolipoyl)lysine. [Lipoyl-carrier protein E2]-N6-octanoyl-L-lysine + [Fe-S] cluster scaffold protein carrying a [4Fe-4S]2+ cluster + 2 S-Adenosyl-L-methionine + 2 Reduced [2Fe-2S] ferredoxin + 8 H+ <=> Enzyme N6-(dihydrolipoyl)lysine + [Fe-S] cluster scaffold protein + 2 Hydrogen sulfide + 4 Fe2+ + 2 L-Methionine + 2 5'-Deoxyadenosine + 2 Oxidized [2Fe-2S] ferredoxin (R12423, EC 2.8.1.8). Catalysed by lipoyl synthase: SY85_02425.
(3) From the substrate of step 1: Octanoyl-[acp] <=> [Glycine cleavage system H]-N6-octanoyl-L-lysine. Octanoyl-[acp] + Glycine cleavage system H <=> [Glycine cleavage system H]-N6-octanoyl-L-lysine + Acyl-carrier protein (R12428, EC 2.3.1.181). Catalysed by lipoyl(octanoyl) transferase: SY85_06505.
(4) [Glycine cleavage system H]-N6-octanoyl-L-lysine <=> Dihydrolipoylprotein. [Glycine cleavage system H]-N6-octanoyl-L-lysine + [Fe-S] cluster scaffold protein carrying a [4Fe-4S]2+ cluster + 2 S-Adenosyl-L-methionine + 2 Reduced [2Fe-2S] ferredoxin + 8 H+ <=> Dihydrolipoylprotein + [Fe-S] cluster scaffold protein + 2 Hydrogen sulfide + 4 Fe2+ + 2 L-Methionine + 2 5'-Deoxyadenosine + 2 Oxidized [2Fe-2S] ferredoxin (R12424, EC 2.8.1.8). Catalysed by lipoyl synthase: SY85_02425.

## Reaction sequence 33
(1) L-Ornithine <=> L-Glutamate 5-semialdehyde. L-Ornithine + 2-Oxoglutarate <=> L-Glutamate 5-semialdehyde + L-Glutamate (R00667, EC 2.6.1.13). Catalysed by ornithine--oxo-acid transaminase: rocD (SY85_03890).
(2) L-Glutamate 5-semialdehyde <=> (S)-1-Pyrroline-5-carboxylate. L-Glutamate 5-semialdehyde <=> (S)-1-Pyrroline-5-carboxylate + H2O (R03314). Non-enzymatic.
(3) (S)-1-Pyrroline-5-carboxylate <=> L-Proline. L-Proline + NAD+ <=> (S)-1-Pyrroline-5-carboxylate + NADH + H+ (R01248, EC 1.5.1.2). Catalysed by pyrroline-5-carboxylate reductase: SY85_22320. Alternatively: L-Proline + NADP+ <=> (S)-1-Pyrroline-5-carboxylate + NADPH + H+ (R01251, EC 1.5.1.2). Catalysed by pyrroline-5-carboxylate reductase: SY85_22320.
(4) L-Proline <=> (S)-1-Pyrroline-5-carboxylate. L-Proline + Quinone <=> (S)-1-Pyrroline-5-carboxylate + Hydroquinone (R01253, EC 1.5.5.2). Catalysed by proline dehydrogenase: SY85_06060.

## Reaction sequence 34
(1) UDP-N-acetyl-alpha-D-glucosamine <=> UDP-N-acetyl-2-amino-2-deoxy-D-glucuronate. Reaction R00421 (SY85_06825), as in step 1 of reaction sequence 23.
(2) UDP-N-acetyl-2-amino-2-deoxy-D-glucuronate <=> UDP-N-acetyl-D-galactosaminuronic acid (R08706, EC 5.1.3.45). Catalysed by UDP-N-acetylglucosamine/UDP-N-acetyl-alpha-D-glucosaminouronate 4-epimerase: SY85_20075, SY85_23230.
(3) From the substrate of step 1: UDP-N-acetyl-alpha-D-glucosamine <=> UDP-N-acetyl-D-galactosamine (R00418, EC 5.1.3.7). Catalysed by UDP-N-acetylglucosamine/UDP-N-acetyl-alpha-D-glucosaminouronate 4-epimerase: SY85_20075, SY85_23230.
(4) UDP-N-acetyl-D-galactosamine <=> UDP-N-acetyl-D-galactosaminuronic acid. UDP-N-acetyl-D-galactosamine + 2 NAD+ + H2O <=> UDP-N-acetyl-D-galactosaminuronic acid + 2 NADH + 2 H+ (R06894, EC 1.1.1.-). Catalysed by UDP-N-acetyl-D-glucosamine/UDP-N-acetyl-D-galactosamine dehydrogenase: SY85_06825.

## Reaction sequence 35
(1) Lycopene <=> gamma-Carotene (R05341, EC 5.5.1.19). Catalysed by lycopene beta-cyclase: SY85_20325.
(2) gamma-Carotene <=> beta-Carotene (R03824, EC 5.5.1.19). Catalysed by lycopene beta-cyclase: SY85_20325.
(3) beta-Carotene => beta-Cryptoxanthin. beta-Carotene + 2 Reduced ferredoxin + H+ + Oxygen <=> beta-Cryptoxanthin + 2 Oxidized ferredoxin + H2O (R07558, EC 1.14.15.24). Catalysed by beta-carotene 3-hydroxylase: SY85_20320.
(4) beta-Cryptoxanthin => Zeaxanthin. beta-Cryptoxanthin + 2 Reduced ferredoxin + H+ + Oxygen <=> Zeaxanthin + 2 Oxidized ferredoxin + H2O (R07559, EC 1.14.15.24). Catalysed by beta-carotene 3-hydroxylase: SY85_20320.

## Reaction sequence 36
(1) Dimethylallyl diphosphate + Isopentenyl diphosphate <=> Geranyl diphosphate. Dimethylallyl diphosphate + Isopentenyl diphosphate <=> Diphosphate + Geranyl diphosphate (R01658, EC 2.5.1.1). Catalysed by geranylgeranyl diphosphate synthase, type II: SY85_01230.
(2) Geranyl diphosphate + Isopentenyl diphosphate <=> trans,trans-Farnesyl diphosphate. Geranyl diphosphate + Isopentenyl diphosphate <=> Diphosphate + trans,trans-Farnesyl diphosphate (R02003, EC 2.5.1.10). Catalysed by geranylgeranyl diphosphate synthase, type II: SY85_01230.
(3) trans,trans-Farnesyl diphosphate + Isopentenyl diphosphate <=> Geranylgeranyl diphosphate. trans,trans-Farnesyl diphosphate + Isopentenyl diphosphate <=> Diphosphate + Geranylgeranyl diphosphate (R02061, EC 2.5.1.29). Catalysed by geranylgeranyl diphosphate synthase, type II: SY85_01230.

## Reaction sequence 37
(1) Pyruvate + Thiamin diphosphate => 2-(alpha-Hydroxyethyl)thiamine diphosphate. Pyruvate + Thiamin diphosphate <=> 2-(alpha-Hydroxyethyl)thiamine diphosphate + CO2 (R00014, EC 1.2.4.1, 2.2.1.6). Catalysed by pyruvate dehydrogenase E1 component subunit alpha: SY85_02850; pyruvate dehydrogenase E1 component subunit beta: SY85_02335; acetolactate synthase I/II/III large subunit: SY85_03440; acetolactate synthase I/III small subunit: SY85_03445.
(2) 2-(alpha-Hydroxyethyl)thiamine diphosphate + Enzyme N6-(lipoyl)lysine <=> [Dihydrolipoyllysine-residue acetyltransferase] S-acetyldihydrolipoyllysine + Thiamin diphosphate (R03270, EC 1.2.4.1). Catalysed by pyruvate dehydrogenase E1 component subunit alpha: SY85_02850; pyruvate dehydrogenase E1 component subunit beta: SY85_02335.
(3) [Dihydrolipoyllysine-residue acetyltransferase] S-acetyldihydrolipoyllysine => Acetyl-CoA + Enzyme N6-(dihydrolipoyl)lysine. Acetyl-CoA + Enzyme N6-(dihydrolipoyl)lysine <=> CoA + [Dihydrolipoyllysine-residue acetyltransferase] S-acetyldihydrolipoyllysine (R02569, EC 2.3.1.12). Catalysed by pyruvate dehydrogenase E2 component (dihydrolipoyllysine-residue acetyltransferase): SY85_08700.
Alternative to steps 1-3: Pyruvate <=> Acetyl-CoA. Pyruvate + CoA + NAD+ <=> Acetyl-CoA + CO2 + NADH + H+ (R00209, EC 1.2.1.104). Catalysed by pyruvate dehydrogenase E1 component subunit alpha: SY85_02850; pyruvate dehydrogenase E1 component subunit beta: SY85_02335; dihydrolipoyl dehydrogenase: SY85_04705; pyruvate dehydrogenase E2 component (dihydrolipoyllysine-residue acetyltransferase): SY85_08700. Alternatively: 2 Reduced ferredoxin + Acetyl-CoA + CO2 + 2 H+ <=> 2 Oxidized ferredoxin + Pyruvate + CoA (R01196, EC 1.2.7.11). Catalysed by 2-oxoglutarate/2-oxoacid ferredoxin oxidoreductase subunit alpha: SY85_12605; 2-oxoglutarate/2-oxoacid ferredoxin oxidoreductase subunit beta: SY85_13365.
(4) Enzyme N6-(dihydrolipoyl)lysine <=> Enzyme N6-(lipoyl)lysine. Reaction R07618 (SY85_04705), as in step 6 of reaction sequence 2.

## Reaction sequence 38
(1) Phosphatidate <=> CDP-diacylglycerol. CTP + Phosphatidate <=> Diphosphate + CDP-diacylglycerol (R01799, EC 2.7.7.41). Catalysed by phosphatidate cytidylyltransferase: SY85_18575.
(2) CDP-diacylglycerol <=> Phosphatidylserine. CDP-diacylglycerol + L-Serine <=> CMP + Phosphatidylserine (R01800, EC 2.7.8.8). Catalysed by CDP-diacylglycerol---serine O-phosphatidyltransferase: SY85_09375.
(3) Phosphatidylserine <=> Phosphatidylethanolamine. Phosphatidylserine <=> Phosphatidylethanolamine + CO2 (R02055, EC 4.1.1.65). Catalysed by phosphatidylserine decarboxylase: SY85_17300.

## Reaction sequence 39 (genes listed for only part of it)
(1) D-Glucose 1-phosphate <=> UDP-glucose. Reaction R00289. No gene is listed for this step.
(2) UDP-glucose <=> Amylose. Reaction R00292. No gene is listed for this step.
(3) From the substrate of step 1: D-Glucose 1-phosphate <=> ADP-glucose. ATP + D-Glucose 1-phosphate <=> Diphosphate + ADP-glucose (R00948, EC 2.7.7.27). Catalysed by glucose-1-phosphate adenylyltransferase: glgC (SY85_02450).
(4) ADP-glucose <=> Amylose. ADP-glucose + Amylose <=> ADP + Amylose (R02421, EC 2.4.1.21). Catalysed by starch synthase: SY85_01800, SY85_02445.
(5) Amylose <=> Starch (R02110, EC 2.4.1.18). Catalysed by 1,4-alpha-glucan branching enzyme: SY85_02475, SY85_17830.

## Reaction sequence 40
(1) L-Serine <=> O-Acetyl-L-serine. L-Serine + Acetyl-CoA <=> O-Acetyl-L-serine + CoA (R00586, EC 2.3.1.30). Catalysed by serine O-acetyltransferase: SY85_21965.
(2) O-Acetyl-L-serine + Hydrogen sulfide <=> L-Cysteine. O-Acetyl-L-serine + Hydrogen sulfide <=> L-Cysteine + Acetate (R00897, EC 2.5.1.47). Catalysed by cysteine synthase: SY85_17135, SY85_21960.

## Reaction sequence 41
(1) UDP-glucose <=> UDP-glucuronate. UDP-glucose + H2O + 2 NAD+ <=> UDP-glucuronate + 2 NADH + 2 H+ (R00286, EC 1.1.1.22). Catalysed by UDPglucose 6-dehydrogenase: SY85_20085.
(2) UDP-glucuronate <=> UDP-D-galacturonate (R01385, EC 5.1.3.6). Catalysed by UDP-glucuronate 4-epimerase: SY85_23325.

## Reaction sequence 42
(1) UDP-glucose <=> UDP-alpha-D-galactose (R00291, EC 5.1.3.2). Catalysed by UDP-glucose 4-epimerase: SY85_00775, SY85_18960, SY85_20105.
(2) UDP-alpha-D-galactose <=> UDP-alpha-D-galactofuranose (R00505, EC 5.4.99.9). Catalysed by UDP-galactopyranose mutase: SY85_17260.

## Reaction sequence 43 (genes listed for only part of it)
(1) Acetyl-CoA <=> Pyruvate. Reaction R01196 (SY85_12605, SY85_13365), as in the alternative to steps 1-3 of reaction sequence 37.
(2) Pyruvate <=> Phosphoenolpyruvate. ATP + Pyruvate + H2O <=> AMP + Phosphoenolpyruvate + Orthophosphate (R00199, EC 2.7.9.2). Catalysed by pyruvate, water dikinase: SY85_02695.
(3) Phosphoenolpyruvate <=> Oxaloacetate. Orthophosphate + Oxaloacetate <=> H2O + Phosphoenolpyruvate + CO2 (R00345, EC 4.1.1.31). Catalysed by phosphoenolpyruvate carboxylase: SY85_00700.
Alternative to steps 2-3: Pyruvate <=> Oxaloacetate. ATP + Pyruvate + HCO3- <=> ADP + Orthophosphate + Oxaloacetate (R00344, EC 6.4.1.1). Catalysed by pyruvate carboxylase: SY85_23020.
(4) Oxaloacetate <=> (S)-Malate. Reaction R00342 (SY85_22665), as in step 10 of reaction sequence 2.
(5) (S)-Malate <=> Fumarate. Reaction R01082 (fumC), as in step 9 of reaction sequence 2.
(6) Fumarate <=> Succinate. Reaction R02164 (sdhA, SY85_00125, SY85_00115), as in step 8 of reaction sequence 2.
(7) Succinate <=> Succinyl-CoA. Reaction R00405 (SY85_07525, sucC), as in step 7 of reaction sequence 2.
(8) Succinyl-CoA <=> 2-Oxoglutarate. Reaction R01197 (SY85_12605, SY85_13365), as in the alternative to steps 4-5 of reaction sequence 2.
(9) 2-Oxoglutarate <=> Isocitrate. Reaction R00267 (SY85_06700, SY85_20505), as in step 3 of reaction sequence 2.
(10) Isocitrate <=> cis-Aconitate. Reaction R01900 (SY85_06760), as in step 2 of reaction sequence 2.
(11) cis-Aconitate <=> Citrate. Reaction R01325 (SY85_06760), as in step 2 of reaction sequence 2.
(12) Citrate <=> (3S)-Citryl-CoA. Reaction R01322. No gene is listed for this step.
(13) (3S)-Citryl-CoA <=> Oxaloacetate + Acetyl-CoA. Reaction R00354. No gene is listed for this step.

## Reaction sequence 44 (genes listed for only part of it)
(1) GTP <=> Formamidopyrimidine nucleoside triphosphate. Reaction R00428 (SY85_00940, SY85_08205), as in step 1 of reaction sequence 13.
(2) Formamidopyrimidine nucleoside triphosphate <=> 2,5-Diaminopyrimidine nucleoside triphosphate. Reaction R05046 (SY85_00940, SY85_08205), as in step 2 of reaction sequence 13.
(3) 2,5-Diaminopyrimidine nucleoside triphosphate <=> 2,5-Diamino-6-(5'-triphosphoryl-3',4'-trihydroxy-2'-oxopentyl)-amino-4-oxopyrimidine. Reaction R05048 (SY85_00940, SY85_08205), as in step 3 of reaction sequence 13.
(4) 2,5-Diamino-6-(5'-triphosphoryl-3',4'-trihydroxy-2'-oxopentyl)-amino-4-oxopyrimidine <=> 7,8-Dihydroneopterin 3'-triphosphate. Reaction R04639 (SY85_00940, SY85_08205), as in step 4 of reaction sequence 13.
(5) 7,8-Dihydroneopterin 3'-triphosphate <=> Dihydroneopterin phosphate. Reaction R04638. No gene is listed for this step.
(6) Dihydroneopterin phosphate <=> 7,8-Dihydroneopterin. Reaction R04621. No gene is listed for this step.
(7) 7,8-Dihydroneopterin <=> 6-(Hydroxymethyl)-7,8-dihydropterin. 7,8-Dihydroneopterin <=> Glycolaldehyde + 6-(Hydroxymethyl)-7,8-dihydropterin (R03504, EC 4.1.2.25). Catalysed by 7,8-dihydroneopterin aldolase/epimerase/oxygenase: SY85_01185.
(8) 6-(Hydroxymethyl)-7,8-dihydropterin <=> 6-Hydroxymethyl-7,8-dihydropterin diphosphate. ATP + 6-(Hydroxymethyl)-7,8-dihydropterin <=> AMP + 6-Hydroxymethyl-7,8-dihydropterin diphosphate (R03503, EC 2.7.6.3). Catalysed by 2-amino-4-hydroxy-6-hydroxymethyldihydropteridine diphosphokinase: SY85_22115.
(9) From the product of step 7: 6-(Hydroxymethyl)-7,8-dihydropterin <=> Dihydropteroate. 6-(Hydroxymethyl)-7,8-dihydropterin + 4-Aminobenzoate <=> Dihydropteroate + H2O (R03066, EC 2.5.1.15). Catalysed by dihydropteroate synthase: SY85_01395.
(10) From the product of step 8: 6-Hydroxymethyl-7,8-dihydropterin diphosphate <=> Dihydropteroate. 6-Hydroxymethyl-7,8-dihydropterin diphosphate + 4-Aminobenzoate <=> Diphosphate + Dihydropteroate (R03067, EC 2.5.1.15). Catalysed by dihydropteroate synthase: SY85_01395.
(11) Dihydropteroate <=> Dihydrofolate. ATP + Dihydropteroate + L-Glutamate <=> ADP + Orthophosphate + Dihydrofolate (R02237, EC 6.3.2.12, 6.3.2.17). Catalysed by dihydrofolate synthase / folylpolyglutamate synthase: SY85_04535.
(12) Dihydrofolate <=> Tetrahydrofolate. Tetrahydrofolate + NAD+ <=> Dihydrofolate + NADH + H+ (R00936, EC 1.5.1.3). Catalysed by dihydrofolate reductase: SY85_06035. Alternatively: Tetrahydrofolate + NADP+ <=> Dihydrofolate + NADPH + H+ (R00939, EC 1.5.1.3). Catalysed by dihydrofolate reductase: SY85_06035.

## Reaction sequence 45 (genes listed for only part of it)
(1) L-Aspartate <=> 4-Phospho-L-aspartate. Reaction R00480 (SY85_04575, SY85_07100, SY85_02080), as in step 1 of reaction sequence 10.
(2) 4-Phospho-L-aspartate <=> L-Aspartate 4-semialdehyde. Reaction R02291 (SY85_17800), as in step 2 of reaction sequence 10.
(3) L-Aspartate 4-semialdehyde <=> (2S,4S)-4-Hydroxy-2,3,4,5-tetrahydrodipicolinate. Reaction R10147 (SY85_11650, SY85_22575), as in step 3 of reaction sequence 10.
(4) (2S,4S)-4-Hydroxy-2,3,4,5-tetrahydrodipicolinate <=> 2,3,4,5-Tetrahydrodipicolinate. Reaction R04198 (SY85_05520), as in step 4 of reaction sequence 10. Alternatively: Reaction R04199 (SY85_05520), as in step 4 of reaction sequence 10.
(5) 2,3,4,5-Tetrahydrodipicolinate <=> N-Succinyl-2-L-amino-6-oxoheptanedioate. Succinyl-CoA + 2,3,4,5-Tetrahydrodipicolinate + H2O <=> CoA + N-Succinyl-2-L-amino-6-oxoheptanedioate (R04365, EC 2.3.1.117). Catalysed by 2,3,4,5-tetrahydropyridine-2,6-dicarboxylate N-succinyltransferase: SY85_24000.
(6) N-Succinyl-2-L-amino-6-oxoheptanedioate <=> N-Succinyl-LL-2,6-diaminoheptanedioate. N-Succinyl-LL-2,6-diaminoheptanedioate + 2-Oxoglutarate <=> N-Succinyl-2-L-amino-6-oxoheptanedioate + L-Glutamate (R04475, EC 2.6.1.17). Catalysed by acetylornithine/N-succinyldiaminopimelate aminotransferase: SY85_07045.
(7) N-Succinyl-LL-2,6-diaminoheptanedioate <=> LL-2,6-Diaminoheptanedioate. Reaction R02734. No gene is listed for this step.
(8) LL-2,6-Diaminoheptanedioate <=> meso-2,6-Diaminoheptanedioate. Reaction R02735 (SY85_05565), as in step 6 of reaction sequence 10.
(9) meso-2,6-Diaminoheptanedioate <=> L-Lysine. Reaction R00451 (SY85_07395), as in step 7 of reaction sequence 10.

## Reaction sequence 46 (genes listed for only part of it)
(1) GTP <=> 2,5-Diamino-6-(5-phospho-D-ribosylamino)pyrimidin-4(3H)-one. GTP + 4 H2O <=> Formate + 2,5-Diamino-6-(5-phospho-D-ribosylamino)pyrimidin-4(3H)-one + 2 Orthophosphate (R00425, EC 3.5.4.25). Catalysed by 3,4-dihydroxy 2-butanone 4-phosphate synthase / GTP cyclohydrolase II: SY85_22765.
(2) 2,5-Diamino-6-(5-phospho-D-ribosylamino)pyrimidin-4(3H)-one <=> 5-Amino-6-(5'-phosphoribosylamino)uracil. 2,5-Diamino-6-(5-phospho-D-ribosylamino)pyrimidin-4(3H)-one + H2O <=> 5-Amino-6-(5'-phosphoribosylamino)uracil + Ammonia (R03459, EC 3.5.4.26). Catalysed by diaminohydroxyphosphoribosylaminopyrimidine deaminase / 5-amino-6-(5-phosphoribosylamino)uracil reductase: SY85_05945.
(3) 5-Amino-6-(5'-phosphoribosylamino)uracil <=> 5-Amino-6-(5'-phospho-D-ribitylamino)uracil. 5-Amino-6-(5'-phospho-D-ribitylamino)uracil + NADP+ <=> 5-Amino-6-(5'-phosphoribosylamino)uracil + NADPH + H+ (R03458, EC 1.1.1.193). Catalysed by diaminohydroxyphosphoribosylaminopyrimidine deaminase / 5-amino-6-(5-phosphoribosylamino)uracil reductase: SY85_05945.
(4) 5-Amino-6-(5'-phospho-D-ribitylamino)uracil <=> 5-Amino-6-(1-D-ribitylamino)uracil. Reaction R07280. No gene is listed for this step.
(5) New starting compound: D-Ribulose 5-phosphate <=> L-3,4-Dihydroxybutan-2-one 4-phosphate. D-Ribulose 5-phosphate <=> L-3,4-Dihydroxybutan-2-one 4-phosphate + Formate (R07281, EC 4.1.99.12). Catalysed by 3,4-dihydroxy 2-butanone 4-phosphate synthase / GTP cyclohydrolase II: SY85_22765.
(6) 5-Amino-6-(1-D-ribitylamino)uracil + L-3,4-Dihydroxybutan-2-one 4-phosphate <=> 6,7-Dimethyl-8-(D-ribityl)lumazine. 5-Amino-6-(1-D-ribitylamino)uracil + L-3,4-Dihydroxybutan-2-one 4-phosphate <=> 6,7-Dimethyl-8-(D-ribityl)lumazine + 2 H2O + Orthophosphate (R04457, EC 2.5.1.78). Catalysed by 6,7-dimethyl-8-ribityllumazine synthase: SY85_02835.
(7) 6,7-Dimethyl-8-(D-ribityl)lumazine <=> Riboflavin. 2 6,7-Dimethyl-8-(D-ribityl)lumazine <=> Riboflavin + 5-Amino-6-(1-D-ribitylamino)uracil (R00066, EC 2.5.1.9). Catalysed by riboflavin synthase: SY85_22245.
(8) Riboflavin <=> FMN. ATP + Riboflavin <=> ADP + FMN (R00549, EC 2.7.1.26). Catalysed by riboflavin kinase / FMN adenylyltransferase: SY85_01690.
(9) FMN <=> FAD. ATP + FMN <=> Diphosphate + FAD (R00161, EC 2.7.7.2). Catalysed by riboflavin kinase / FMN adenylyltransferase: SY85_01690.

## Reaction sequence 47 (genes listed for only part of it)
(1) L-Aspartate <=> 4-Phospho-L-aspartate. Reaction R00480 (SY85_04575, SY85_07100, SY85_02080), as in step 1 of reaction sequence 10.
(2) 4-Phospho-L-aspartate <=> L-Aspartate 4-semialdehyde. Reaction R02291 (SY85_17800), as in step 2 of reaction sequence 10.
(3) L-Aspartate 4-semialdehyde <=> L-Homoserine. Reaction R01773 (SY85_19800, SY85_02080), as in step 3 of reaction sequence 15. Alternatively: Reaction R01775 (SY85_19800, SY85_02080), as in step 3 of reaction sequence 15.
(4) L-Homoserine <=> O-Succinyl-L-homoserine. Succinyl-CoA + L-Homoserine <=> CoA + O-Succinyl-L-homoserine (R01777, EC 2.3.1.46). Catalysed by homoserine O-acetyltransferase/O-succinyltransferase: SY85_02095.
(5) O-Succinyl-L-homoserine <=> L-Cystathionine. Reaction R03260. No gene is listed for this step.
(6) From the product of step 3: L-Homoserine <=> O-Phospho-L-homoserine. Reaction R01771 (SY85_02075), as in step 4 of reaction sequence 15.
(7) O-Phospho-L-homoserine <=> L-Cystathionine. Reaction R13363. No gene is listed for this step.
(8) L-Cystathionine <=> L-Homocysteine. L-Cystathionine + H2O <=> L-Homocysteine + Ammonia + Pyruvate (R01286, EC 4.4.1.13). Catalysed by cysteine-S-conjugate beta-lyase: SY85_19795.
(9) L-Homocysteine <=> L-Methionine. 5-Methyltetrahydrofolate + L-Homocysteine <=> Tetrahydrofolate + L-Methionine (R00946, EC 2.1.1.13). Catalysed by 5-methyltetrahydrofolate--homocysteine methyltransferase: SY85_13240.

## Reaction sequence 48 (genes listed for only part of it)
(1) L-Glutamate <=> N-Acetyl-L-glutamate. Reaction R00259 (SY85_10550), as in step 1 of reaction sequence 17.
(2) N-Acetyl-L-glutamate <=> N-Acetyl-L-glutamate 5-phosphate. Reaction R02649 (SY85_07035), as in step 2 of reaction sequence 17.
(3) N-Acetyl-L-glutamate 5-phosphate <=> N-Acetyl-L-glutamate 5-semialdehyde. Reaction R03443 (SY85_07050), as in step 3 of reaction sequence 17.
(4) N-Acetyl-L-glutamate 5-semialdehyde <=> N-Acetylornithine. Reaction R02283 (SY85_07045), as in step 4 of reaction sequence 17.
(5) N-Acetylornithine + Carbamoyl phosphate <=> N-Acetyl-L-citrulline. Reaction R07245. No gene is listed for this step.
(6) N-Acetyl-L-citrulline <=> L-Citrulline. N-Acetyl-L-citrulline + H2O <=> Acetate + L-Citrulline (R09107, EC 3.5.1.16). Catalysed by acetylornithine deacetylase: SY85_07030.
(7) L-Citrulline + L-Aspartate <=> N-(L-Arginino)succinate. ATP + L-Citrulline + L-Aspartate <=> AMP + Diphosphate + N-(L-Arginino)succinate (R01954, EC 6.3.4.5). Catalysed by argininosuccinate synthase: SY85_07060.
(8) N-(L-Arginino)succinate <=> L-Arginine + Fumarate. N-(L-Arginino)succinate <=> Fumarate + L-Arginine (R01086, EC 4.3.2.1). Catalysed by argininosuccinate lyase: SY85_07025.

## Reaction sequence 49 (genes listed for only part of it)
(1) Phenylacetic acid <=> Phenylacetyl-CoA. Reaction R02539. No gene is listed for this step.
(2) Phenylacetyl-CoA <=> 2-(1,2-Epoxy-1,2-dihydrophenyl)acetyl-CoA. Phenylacetyl-CoA + Oxygen + NADPH + H+ <=> 2-(1,2-Epoxy-1,2-dihydrophenyl)acetyl-CoA + H2O + NADP+ (R09838, EC 1.14.13.149). Catalysed by ring-1,2-phenylacetyl-CoA epoxidase subunit PaaA: SY85_17775; ring-1,2-phenylacetyl-CoA epoxidase subunit PaaB: paaB (SY85_17770); ring-1,2-phenylacetyl-CoA epoxidase subunit PaaC: SY85_17765; ring-1,2-phenylacetyl-CoA epoxidase subunit PaaD: SY85_17760; ring-1,2-phenylacetyl-CoA epoxidase subunit PaaE: SY85_16280, SY85_17780.
(3) 2-(1,2-Epoxy-1,2-dihydrophenyl)acetyl-CoA <=> 2-Oxepin-2(3H)-ylideneacetyl-CoA (R09837, EC 5.3.3.18). Catalysed by 2-(1,2-epoxy-1,2-dihydrophenyl)acetyl-CoA isomerase: SY85_17755.
(4) 2-Oxepin-2(3H)-ylideneacetyl-CoA <=> 3-Oxo-5,6-dehydrosuberyl-CoA semialdehyde. 2-Oxepin-2(3H)-ylideneacetyl-CoA + H2O <=> 3-Oxo-5,6-dehydrosuberyl-CoA semialdehyde (R09836, EC 3.3.2.12). Catalysed by oxepin-CoA hydrolase / 3-oxo-5,6-dehydrosuberyl-CoA semialdehyde dehydrogenase: SY85_15030.
(5) 3-Oxo-5,6-dehydrosuberyl-CoA semialdehyde <=> 3-Oxo-5,6-dehydrosuberyl-CoA. 3-Oxo-5,6-dehydrosuberyl-CoA semialdehyde + NADP+ + H2O <=> 3-Oxo-5,6-dehydrosuberyl-CoA + NADPH + H+ (R09820, EC 1.2.1.91). Catalysed by oxepin-CoA hydrolase / 3-oxo-5,6-dehydrosuberyl-CoA semialdehyde dehydrogenase: SY85_15030.
(6) 3-Oxo-5,6-dehydrosuberyl-CoA <=> 5-Carboxy-2-pentenoyl-CoA. 3-Oxo-5,6-dehydrosuberyl-CoA + CoA <=> 5-Carboxy-2-pentenoyl-CoA + Acetyl-CoA (R09839, EC 2.3.1.223). Catalysed by 2-(1,2-epoxy-1,2-dihydrophenyl)acetyl-CoA isomerase: SY85_17755.
(7) 5-Carboxy-2-pentenoyl-CoA <=> (3S)-3-Hydroxyadipyl-CoA. Reaction R06942. No gene is listed for this step.
(8) (3S)-3-Hydroxyadipyl-CoA <=> 3-Oxoadipyl-CoA. (3S)-3-Hydroxyadipyl-CoA + NAD+ <=> 3-Oxoadipyl-CoA + NADH + H+ (R06941, EC 1.1.1.157). Catalysed by 3-hydroxybutyryl-CoA dehydrogenase: SY85_05930, SY85_17355.
(9) 3-Oxoadipyl-CoA <=> Succinyl-CoA. Succinyl-CoA + Acetyl-CoA <=> CoA + 3-Oxoadipyl-CoA (R00829, EC 2.3.1.16). Catalysed by acetyl-CoA acyltransferase: SY85_21160.

## Reaction sequence 50 (genes listed for only part of it)
(1) Glycine <=> L-Serine. 5,10-Methylenetetrahydrofolate + Glycine + H2O <=> Tetrahydrofolate + L-Serine (R00945, EC 2.1.2.1). Catalysed by glycine hydroxymethyltransferase: glyA (SY85_08155).
(2) L-Serine <=> Hydroxypyruvate. Reaction R00588. No gene is listed for this step.
(3) Hydroxypyruvate <=> D-Glycerate. D-Glycerate + NAD+ <=> Hydroxypyruvate + NADH + H+ (R01388, EC 1.1.1.29). Catalysed by glycerate dehydrogenase: SY85_11625.
(4) D-Glycerate <=> 2-Phospho-D-glycerate. D-Glycerate + ATP <=> 2-Phospho-D-glycerate + ADP (R08572, EC 2.7.1.165). Catalysed by glycerate 2-kinase: SY85_14125.
(5) 2-Phospho-D-glycerate <=> Phosphoenolpyruvate. Reaction R00658 (eno), as in step 9 of reaction sequence 8.
(6) Phosphoenolpyruvate <=> Oxaloacetate. Reaction R00345 (SY85_00700), as in step 3 of reaction sequence 43.
(7) Oxaloacetate <=> (S)-Malate. Reaction R00342 (SY85_22665), as in step 10 of reaction sequence 2.
(8) (S)-Malate <=> L-Malyl-CoA. Reaction R01256. No gene is listed for this step.
(9) L-Malyl-CoA <=> Glyoxylate. Reaction R00473. No gene is listed for this step.
(10) Glyoxylate <=> Glycine. Reaction R00588. No gene is listed for this step.

## Reaction sequence 51
(1) L-Glutamine <=> Carbamoyl phosphate. 2 ATP + L-Glutamine + HCO3- + H2O <=> 2 ADP + Orthophosphate + L-Glutamate + Carbamoyl phosphate (R00575, EC 6.3.5.5). Catalysed by carbamoyl-phosphate synthase large subunit: SY85_18900, SY85_20110, SY85_23295; carbamoyl-phosphate synthase small subunit: SY85_06940.
(2) Carbamoyl phosphate <=> N-Carbamoyl-L-aspartate. Carbamoyl phosphate + L-Aspartate <=> Orthophosphate + N-Carbamoyl-L-aspartate (R01397, EC 2.1.3.2). Catalysed by aspartate carbamoyltransferase catalytic subunit: SY85_01340.
(3) N-Carbamoyl-L-aspartate <=> (S)-Dihydroorotate. (S)-Dihydroorotate + H2O <=> N-Carbamoyl-L-aspartate (R01993, EC 3.5.2.3). Catalysed by dihydroorotase: SY85_01510, SY85_08715.
(4) (S)-Dihydroorotate <=> Orotate. (S)-Dihydroorotate + Quinone <=> Orotate + Hydroquinone (R01868, EC 1.3.5.2). Catalysed by dihydroorotate dehydrogenase: SY85_21150.
(5) Orotate + 5-Phospho-alpha-D-ribose 1-diphosphate <=> Orotidine 5'-phosphate. Orotidine 5'-phosphate + Diphosphate <=> Orotate + 5-Phospho-alpha-D-ribose 1-diphosphate (R01870, EC 2.4.2.10). Catalysed by orotate phosphoribosyltransferase: SY85_01355.
(6) Orotidine 5'-phosphate <=> UMP. Orotidine 5'-phosphate <=> UMP + CO2 (R00965, EC 4.1.1.23). Catalysed by orotidine-5'-phosphate decarboxylase: SY85_05725.

## Reaction sequence 52 (genes listed for only part of it)
(1) UDP-N-acetyl-alpha-D-glucosamine <=> UDP-3-O-(3-hydroxytetradecanoyl)-N-acetylglucosamine. (3R)-3-Hydroxytetradecanoyl-[acyl-carrier protein] + UDP-N-acetyl-alpha-D-glucosamine <=> Acyl-carrier protein + UDP-3-O-(3-hydroxytetradecanoyl)-N-acetylglucosamine (R04567, EC 2.3.1.129). Catalysed by UDP-N-acetylglucosamine acyltransferase: SY85_12140.
(2) UDP-3-O-(3-hydroxytetradecanoyl)-N-acetylglucosamine <=> UDP-3-O-(3-hydroxytetradecanoyl)-D-glucosamine. UDP-3-O-(3-hydroxytetradecanoyl)-N-acetylglucosamine + H2O <=> UDP-3-O-(3-hydroxytetradecanoyl)-D-glucosamine + Acetate (R04587, EC 3.5.1.108). Catalysed by UDP-3-O-[3-hydroxymyristoyl] N-acetylglucosamine deacetylase / 3-hydroxyacyl-[acyl-carrier-protein] dehydratase: SY85_12135.
(3) UDP-3-O-(3-hydroxytetradecanoyl)-D-glucosamine <=> UDP-2,3-bis(3-hydroxytetradecanoyl)glucosamine. UDP-3-O-(3-hydroxytetradecanoyl)-D-glucosamine + (3R)-3-Hydroxytetradecanoyl-[acyl-carrier protein] <=> UDP-2,3-bis(3-hydroxytetradecanoyl)glucosamine + Acyl-carrier protein (R04550, EC 2.3.1.191). Catalysed by UDP-3-O-[3-hydroxymyristoyl] glucosamine N-acyltransferase: SY85_17340, SY85_20840.
(4) UDP-2,3-bis(3-hydroxytetradecanoyl)glucosamine <=> Lipid X. UDP-2,3-bis(3-hydroxytetradecanoyl)glucosamine + H2O <=> UMP + Lipid X (R04549, EC 3.6.1.54). Catalysed by UDP-2,3-diacylglucosamine hydrolase: SY85_18855.
(5) UDP-2,3-bis(3-hydroxytetradecanoyl)glucosamine + Lipid X <=> Lipid A disaccharide. UDP-2,3-bis(3-hydroxytetradecanoyl)glucosamine + Lipid X <=> UDP + Lipid A disaccharide (R04606, EC 2.4.1.182). Catalysed by lipid-A-disaccharide synthase: SY85_08905.
(6) Lipid A disaccharide <=> 2,3,2'3'-Tetrakis(3-hydroxytetradecanoyl)-D-glucosaminyl-1,6-beta-D-glucosamine 1,4'-bisphosphate. ATP + Lipid A disaccharide <=> ADP + 2,3,2'3'-Tetrakis(3-hydroxytetradecanoyl)-D-glucosaminyl-1,6-beta-D-glucosamine 1,4'-bisphosphate (R04657, EC 2.7.1.130). Catalysed by tetraacyldisaccharide 4'-kinase: SY85_01215.
(7) 2,3,2'3'-Tetrakis(3-hydroxytetradecanoyl)-D-glucosaminyl-1,6-beta-D-glucosamine 1,4'-bisphosphate <=> 3-Deoxy-D-manno-octulosonyl-lipid IV(A). Reaction R04658. No gene is listed for this step.
(8) 3-Deoxy-D-manno-octulosonyl-lipid IV(A) <=> KDO2-lipid IVA. Reaction R05074. No gene is listed for this step.
(9) KDO2-lipid IVA <=> Lauroyl-KDO2-lipid IV(A). Reaction R05146. No gene is listed for this step.
(10) Lauroyl-KDO2-lipid IV(A) <=> KDO2-lipid A. Reaction R05075. No gene is listed for this step.

## Reaction sequence 53 (genes listed for only part of it)
(1) Malonyl-[acyl-carrier protein] <=> Malonyl-[acp] methyl ester. Reaction R09543. No gene is listed for this step.
(2) Malonyl-[acp] methyl ester <=> 3-Ketoglutaryl-[acp] methyl ester. Malonyl-[acp] methyl ester + Malonyl-[acyl-carrier protein] <=> 3-Ketoglutaryl-[acp] methyl ester + CO2 + Acyl-carrier protein (R10115, EC 2.3.1.179). Catalysed by 3-oxoacyl-[acyl-carrier-protein] synthase II: SY85_11970.
(3) 3-Ketoglutaryl-[acp] methyl ester <=> 3-Hydroxyglutaryl-[acp] methyl ester. 3-Ketoglutaryl-[acp] methyl ester + NADPH + H+ <=> 3-Hydroxyglutaryl-[acp] methyl ester + NADP+ (R10116, EC 1.1.1.100). Catalysed by 3-oxoacyl-[acyl-carrier protein] reductase: SY85_05735, SY85_14770.
(4) 3-Hydroxyglutaryl-[acp] methyl ester <=> Enoylglutaryl-[acp] methyl ester. Reaction R10117. No gene is listed for this step.

Name of this pathway: Metabolic pathways - Flavisolibacter tropicus
KEGG pathway fla01100
